Metabolic pathways - Aquirhabdus parva (part 1 of 7)
KEGG pathway mbah01100
Organism: Aquirhabdus parva (Prokaryotes > Bacteria > other Gammaproteobacteria > Aquirhabdus)
Projected from a reference pathway through KEGG orthologs, so not all of it need apply to this organism.
Class: Pathway map

## Fatty acid biosynthesis, elongation (module M00083, complete in this genome)
1) Acetyl-[acyl-carrier protein] + Malonyl-[acyl-carrier protein] <=> Acetoacetyl-[acp]. Acetyl-[acyl-carrier protein] + Malonyl-[acyl-carrier protein] <=> Acetoacetyl-[acp] + CO2 + Acyl-carrier protein (R04355, EC 2.3.1.41). Catalysed by 3-oxoacyl-[acyl-carrier-protein] synthase I: HYN46_08255.
2) Acetoacetyl-[acp] <=> (3R)-3-Hydroxybutanoyl-[acyl-carrier protein]. (3R)-3-Hydroxybutanoyl-[acyl-carrier protein] + NADP+ <=> Acetoacetyl-[acp] + NADPH + H+ (R04533, EC 1.1.1.100). Catalysed by 3-oxoacyl-[acyl-carrier protein] reductase: HYN46_03930, HYN46_05960, HYN46_08380, HYN46_15815.
3) (3R)-3-Hydroxybutanoyl-[acyl-carrier protein] <=> But-2-enoyl-[acyl-carrier protein]. (3R)-3-Hydroxybutanoyl-[acyl-carrier protein] <=> But-2-enoyl-[acyl-carrier protein] + H2O (R04428, EC 4.2.1.59). Catalysed by 3-hydroxyacyl-[acyl-carrier protein] dehydratase / trans-2-decenoyl-[acyl-carrier protein] isomerase: HYN46_08250; 3-hydroxyacyl-[acyl-carrier-protein] dehydratase: fabZ (HYN46_08850).
4) But-2-enoyl-[acyl-carrier protein] <=> Butyryl-[acp]. Butyryl-[acp] + NAD+ <=> But-2-enoyl-[acyl-carrier protein] + NADH + H+ (R04429, EC 1.3.1.9). Catalysed by enoyl-[acyl-carrier protein] reductase I: HYN46_07670. Alternatively: Butyryl-[acp] + NADP+ <=> But-2-enoyl-[acyl-carrier protein] + NADPH + H+ (R04430, EC 1.3.1.10). Catalysed by enoyl-[acyl-carrier protein] reductase I: HYN46_07670.
5) Butyryl-[acp] + Malonyl-[acyl-carrier protein] <=> 3-Oxohexanoyl-[acp]. Butyryl-[acp] + Malonyl-[acyl-carrier protein] <=> 3-Oxohexanoyl-[acp] + CO2 + Acyl-carrier protein (R04952, EC 2.3.1.41). Catalysed by 3-oxoacyl-[acyl-carrier-protein] synthase I: HYN46_08255.
6) 3-Oxohexanoyl-[acp] <=> (3R)-3-Hydroxyhexanoyl-[acyl-carrier protein]. (3R)-3-Hydroxyhexanoyl-[acyl-carrier protein] + NADP+ <=> 3-Oxohexanoyl-[acp] + NADPH + H+ (R04953, EC 1.1.1.100). Catalysed by 3-oxoacyl-[acyl-carrier protein] reductase: HYN46_03930, HYN46_05960, HYN46_08380, HYN46_15815.
7) (3R)-3-Hydroxyhexanoyl-[acyl-carrier protein] <=> trans-Hex-2-enoyl-[acp]. (3R)-3-Hydroxyhexanoyl-[acyl-carrier protein] <=> trans-Hex-2-enoyl-[acp] + H2O (R04954, EC 4.2.1.59). Catalysed by 3-hydroxyacyl-[acyl-carrier protein] dehydratase / trans-2-decenoyl-[acyl-carrier protein] isomerase: HYN46_08250; 3-hydroxyacyl-[acyl-carrier-protein] dehydratase: fabZ.
8) trans-Hex-2-enoyl-[acp] <=> Hexanoyl-[acp]. Hexanoyl-[acp] + NAD+ <=> trans-Hex-2-enoyl-[acp] + NADH + H+ (R04955, EC 1.3.1.9). Catalysed by enoyl-[acyl-carrier protein] reductase I: HYN46_07670. Alternatively: Hexanoyl-[acp] + NADP+ <=> trans-Hex-2-enoyl-[acp] + NADPH + H+ (R04956, EC 1.3.1.10). Catalysed by enoyl-[acyl-carrier protein] reductase I: HYN46_07670.
9) Hexanoyl-[acp] + Malonyl-[acyl-carrier protein] <=> 3-Oxooctanoyl-[acp]. Hexanoyl-[acp] + Malonyl-[acyl-carrier protein] <=> 3-Oxooctanoyl-[acp] + CO2 + Acyl-carrier protein (R04957, EC 2.3.1.41). Catalysed by 3-oxoacyl-[acyl-carrier-protein] synthase I: HYN46_08255.
10) 3-Oxooctanoyl-[acp] <=> (3R)-3-Hydroxyoctanoyl-[acyl-carrier protein]. (3R)-3-Hydroxyoctanoyl-[acyl-carrier protein] + NADP+ <=> 3-Oxooctanoyl-[acp] + NADPH + H+ (R04536, EC 1.1.1.100). Catalysed by 3-oxoacyl-[acyl-carrier protein] reductase: HYN46_03930, HYN46_05960, HYN46_08380, HYN46_15815.
11) (3R)-3-Hydroxyoctanoyl-[acyl-carrier protein] <=> trans-Oct-2-enoyl-[acp]. (3R)-3-Hydroxyoctanoyl-[acyl-carrier protein] <=> trans-Oct-2-enoyl-[acp] + H2O (R04537, EC 4.2.1.59). Catalysed by 3-hydroxyacyl-[acyl-carrier protein] dehydratase / trans-2-decenoyl-[acyl-carrier protein] isomerase: HYN46_08250; 3-hydroxyacyl-[acyl-carrier-protein] dehydratase: fabZ.
12) trans-Oct-2-enoyl-[acp] <=> Octanoyl-[acp]. Octanoyl-[acp] + NAD+ <=> trans-Oct-2-enoyl-[acp] + NADH + H+ (R04958, EC 1.3.1.9). Catalysed by enoyl-[acyl-carrier protein] reductase I: HYN46_07670. Alternatively: Octanoyl-[acp] + NADP+ <=> trans-Oct-2-enoyl-[acp] + NADPH + H+ (R04959, EC 1.3.1.10). Catalysed by enoyl-[acyl-carrier protein] reductase I: HYN46_07670.
13) Octanoyl-[acp] + Malonyl-[acyl-carrier protein] <=> 3-Oxodecanoyl-[acp]. Octanoyl-[acp] + Malonyl-[acyl-carrier protein] <=> 3-Oxodecanoyl-[acp] + CO2 + Acyl-carrier protein (R04960, EC 2.3.1.41). Catalysed by 3-oxoacyl-[acyl-carrier-protein] synthase I: HYN46_08255.
14) 3-Oxodecanoyl-[acp] <=> (3R)-3-Hydroxydecanoyl-[acyl-carrier protein]. (3R)-3-Hydroxydecanoyl-[acyl-carrier protein] + NADP+ <=> 3-Oxodecanoyl-[acp] + NADPH (R04534, EC 1.1.1.100). Catalysed by 3-oxoacyl-[acyl-carrier protein] reductase: HYN46_03930, HYN46_05960, HYN46_08380, HYN46_15815.
15) (3R)-3-Hydroxydecanoyl-[acyl-carrier protein] <=> trans-Dec-2-enoyl-[acp]. (3R)-3-Hydroxydecanoyl-[acyl-carrier protein] <=> trans-Dec-2-enoyl-[acp] + H2O (R04535, EC 4.2.1.59). Catalysed by 3-hydroxyacyl-[acyl-carrier protein] dehydratase / trans-2-decenoyl-[acyl-carrier protein] isomerase: HYN46_08250; 3-hydroxyacyl-[acyl-carrier-protein] dehydratase: fabZ.
16) trans-Dec-2-enoyl-[acp] <=> Decanoyl-[acp]. Decanoyl-[acp] + NAD+ <=> trans-Dec-2-enoyl-[acp] + NADH + H+ (R04961, EC 1.3.1.9). Catalysed by enoyl-[acyl-carrier protein] reductase I: HYN46_07670. Alternatively: Decanoyl-[acp] + NADP+ <=> trans-Dec-2-enoyl-[acp] + NADPH + H+ (R04962, EC 1.3.1.10). Catalysed by enoyl-[acyl-carrier protein] reductase I: HYN46_07670.
17) Decanoyl-[acp] + Malonyl-[acyl-carrier protein] <=> 3-Oxododecanoyl-[acp]. Decanoyl-[acp] + Malonyl-[acyl-carrier protein] <=> 3-Oxododecanoyl-[acp] + CO2 + Acyl-carrier protein (R04963, EC 2.3.1.41). Catalysed by 3-oxoacyl-[acyl-carrier-protein] synthase I: HYN46_08255.
18) 3-Oxododecanoyl-[acp] <=> (3R)-3-Hydroxydodecanoyl-[acyl-carrier protein]. (3R)-3-Hydroxydodecanoyl-[acyl-carrier protein] + NADP+ <=> 3-Oxododecanoyl-[acp] + NADPH + H+ (R04964, EC 1.1.1.100). Catalysed by 3-oxoacyl-[acyl-carrier protein] reductase: HYN46_03930, HYN46_05960, HYN46_08380, HYN46_15815.
19) (3R)-3-Hydroxydodecanoyl-[acyl-carrier protein] <=> trans-Dodec-2-enoyl-[acp]. (3R)-3-Hydroxydodecanoyl-[acyl-carrier protein] <=> trans-Dodec-2-enoyl-[acp] + H2O (R04965, EC 4.2.1.59). Catalysed by 3-hydroxyacyl-[acyl-carrier protein] dehydratase / trans-2-decenoyl-[acyl-carrier protein] isomerase: HYN46_08250; 3-hydroxyacyl-[acyl-carrier-protein] dehydratase: fabZ.
20) trans-Dodec-2-enoyl-[acp] <=> Dodecanoyl-[acyl-carrier protein]. Dodecanoyl-[acyl-carrier protein] + NAD+ <=> trans-Dodec-2-enoyl-[acp] + NADH + H+ (R04724, EC 1.3.1.9). Catalysed by enoyl-[acyl-carrier protein] reductase I: HYN46_07670. Alternatively: Dodecanoyl-[acyl-carrier protein] + NADP+ <=> trans-Dodec-2-enoyl-[acp] + NADPH + H+ (R04725, EC 1.3.1.10). Catalysed by enoyl-[acyl-carrier protein] reductase I: HYN46_07670.
21) Dodecanoyl-[acyl-carrier protein] + Malonyl-[acyl-carrier protein] <=> 3-Oxotetradecanoyl-[acp]. Dodecanoyl-[acyl-carrier protein] + Malonyl-[acyl-carrier protein] <=> 3-Oxotetradecanoyl-[acp] + CO2 + Acyl-carrier protein (R04726, EC 2.3.1.41). Catalysed by 3-oxoacyl-[acyl-carrier-protein] synthase I: HYN46_08255.
22) 3-Oxotetradecanoyl-[acp] <=> (3R)-3-Hydroxytetradecanoyl-[acyl-carrier protein]. (3R)-3-Hydroxytetradecanoyl-[acyl-carrier protein] + NADP+ <=> 3-Oxotetradecanoyl-[acp] + NADPH + H+ (R04566, EC 1.1.1.100). Catalysed by 3-oxoacyl-[acyl-carrier protein] reductase: HYN46_03930, HYN46_05960, HYN46_08380, HYN46_15815.
23) (3R)-3-Hydroxytetradecanoyl-[acyl-carrier protein] <=> trans-Tetradec-2-enoyl-[acp]. (3R)-3-Hydroxytetradecanoyl-[acyl-carrier protein] <=> trans-Tetradec-2-enoyl-[acp] + H2O (R04568, EC 4.2.1.59). Catalysed by 3-hydroxyacyl-[acyl-carrier protein] dehydratase / trans-2-decenoyl-[acyl-carrier protein] isomerase: HYN46_08250; 3-hydroxyacyl-[acyl-carrier-protein] dehydratase: fabZ.
24) trans-Tetradec-2-enoyl-[acp] <=> Tetradecanoyl-[acp]. Tetradecanoyl-[acp] + NAD+ <=> trans-Tetradec-2-enoyl-[acp] + NADH + H+ (R04966, EC 1.3.1.9). Catalysed by enoyl-[acyl-carrier protein] reductase I: HYN46_07670. Alternatively: Tetradecanoyl-[acp] + NADP+ <=> trans-Tetradec-2-enoyl-[acp] + NADPH + H+ (R04967, EC 1.3.1.10). Catalysed by enoyl-[acyl-carrier protein] reductase I: HYN46_07670.
25) Tetradecanoyl-[acp] + Malonyl-[acyl-carrier protein] <=> 3-Oxohexadecanoyl-[acp]. Tetradecanoyl-[acp] + Malonyl-[acyl-carrier protein] <=> 3-Oxohexadecanoyl-[acp] + CO2 + Acyl-carrier protein (R04968, EC 2.3.1.41). Catalysed by 3-oxoacyl-[acyl-carrier-protein] synthase I: HYN46_08255.
26) 3-Oxohexadecanoyl-[acp] <=> (3R)-3-Hydroxypalmitoyl-[acyl-carrier protein]. (3R)-3-Hydroxypalmitoyl-[acyl-carrier protein] + NADP+ <=> 3-Oxohexadecanoyl-[acp] + NADPH + H+ (R04543, EC 1.1.1.100). Catalysed by 3-oxoacyl-[acyl-carrier protein] reductase: HYN46_03930, HYN46_05960, HYN46_08380, HYN46_15815.
27) (3R)-3-Hydroxypalmitoyl-[acyl-carrier protein] <=> trans-Hexadec-2-enoyl-[acp]. (3R)-3-Hydroxypalmitoyl-[acyl-carrier protein] <=> trans-Hexadec-2-enoyl-[acp] + H2O (R04544, EC 4.2.1.59). Catalysed by 3-hydroxyacyl-[acyl-carrier protein] dehydratase / trans-2-decenoyl-[acyl-carrier protein] isomerase: HYN46_08250; 3-hydroxyacyl-[acyl-carrier-protein] dehydratase: fabZ.
28) trans-Hexadec-2-enoyl-[acp] <=> Hexadecanoyl-[acp]. Hexadecanoyl-[acp] + NAD+ <=> trans-Hexadec-2-enoyl-[acp] + NADH + H+ (R04969, EC 1.3.1.9). Catalysed by enoyl-[acyl-carrier protein] reductase I: HYN46_07670. Alternatively: Hexadecanoyl-[acp] + NADP+ <=> trans-Hexadec-2-enoyl-[acp] + NADPH + H+ (R04970, EC 1.3.1.10). Catalysed by enoyl-[acyl-carrier protein] reductase I: HYN46_07670.

## beta-Oxidation (module M00087, complete in this genome)
1) Palmitoyl-CoA <=> trans-Hexadec-2-enoyl-CoA. Palmitoyl-CoA + FAD <=> trans-Hexadec-2-enoyl-CoA + FADH2 (R01279, EC 1.3.8.7, 1.3.8.8, 1.3.99.-). Catalysed by acyl-CoA dehydrogenase: HYN46_04640, HYN46_06085, HYN46_10795; long-chain-acyl-CoA dehydrogenase: HYN46_05955, HYN46_07345, HYN46_10370; acyl-CoA dehydrogenase: HYN46_09980.
2) trans-Hexadec-2-enoyl-CoA <=> (S)-3-Hydroxyhexadecanoyl-CoA. (S)-3-Hydroxyhexadecanoyl-CoA <=> trans-Hexadec-2-enoyl-CoA + H2O (R04738, EC 4.2.1.17). Catalysed by 3-hydroxyacyl-CoA dehydrogenase / enoyl-CoA hydratase / 3-hydroxybutyryl-CoA epimerase: HYN46_08670; 3-hydroxyacyl-CoA dehydrogenase / enoyl-CoA hydratase / 3-hydroxybutyryl-CoA epimerase / enoyl-CoA isomerase: HYN46_16435.
3) (S)-3-Hydroxyhexadecanoyl-CoA <=> 3-Oxopalmitoyl-CoA. (S)-3-Hydroxyhexadecanoyl-CoA + NAD+ <=> 3-Oxopalmitoyl-CoA + NADH + H+ (R04737, EC 1.1.1.35). Catalysed by 3-hydroxyacyl-CoA dehydrogenase / enoyl-CoA hydratase / 3-hydroxybutyryl-CoA epimerase: HYN46_08670; 3-hydroxyacyl-CoA dehydrogenase / enoyl-CoA hydratase / 3-hydroxybutyryl-CoA epimerase / enoyl-CoA isomerase: HYN46_16435.
4) 3-Oxopalmitoyl-CoA <=> Tetradecanoyl-CoA + Acetyl-CoA. Tetradecanoyl-CoA + Acetyl-CoA <=> CoA + 3-Oxopalmitoyl-CoA (R03991, EC 2.3.1.16). Catalysed by acetyl-CoA acyltransferase: HYN46_15565, HYN46_16430.
5) Tetradecanoyl-CoA <=> trans-Tetradec-2-enoyl-CoA. Tetradecanoyl-CoA + FAD <=> trans-Tetradec-2-enoyl-CoA + FADH2 (R03990, EC 1.3.8.7, 1.3.8.8, 1.3.99.-). Catalysed by acyl-CoA dehydrogenase: HYN46_04640, HYN46_06085, HYN46_10795; long-chain-acyl-CoA dehydrogenase: HYN46_05955, HYN46_07345, HYN46_10370; acyl-CoA dehydrogenase: HYN46_09980.
6) trans-Tetradec-2-enoyl-CoA <=> (S)-3-Hydroxytetradecanoyl-CoA. (S)-3-Hydroxytetradecanoyl-CoA <=> trans-Tetradec-2-enoyl-CoA + H2O (R04740, EC 4.2.1.17). Catalysed by 3-hydroxyacyl-CoA dehydrogenase / enoyl-CoA hydratase / 3-hydroxybutyryl-CoA epimerase: HYN46_08670; 3-hydroxyacyl-CoA dehydrogenase / enoyl-CoA hydratase / 3-hydroxybutyryl-CoA epimerase / enoyl-CoA isomerase: HYN46_16435.
7) (S)-3-Hydroxytetradecanoyl-CoA <=> 3-Oxotetradecanoyl-CoA. (S)-3-Hydroxytetradecanoyl-CoA + NAD+ <=> 3-Oxotetradecanoyl-CoA + NADH (R04739, EC 1.1.1.35). Catalysed by 3-hydroxyacyl-CoA dehydrogenase / enoyl-CoA hydratase / 3-hydroxybutyryl-CoA epimerase: HYN46_08670; 3-hydroxyacyl-CoA dehydrogenase / enoyl-CoA hydratase / 3-hydroxybutyryl-CoA epimerase / enoyl-CoA isomerase: HYN46_16435.
8) 3-Oxotetradecanoyl-CoA <=> Lauroyl-CoA + Acetyl-CoA. Lauroyl-CoA + Acetyl-CoA <=> CoA + 3-Oxotetradecanoyl-CoA (R03858, EC 2.3.1.16). Catalysed by acetyl-CoA acyltransferase: HYN46_15565, HYN46_16430.
9) Lauroyl-CoA <=> 2-trans-Dodecenoyl-CoA. Lauroyl-CoA + FAD <=> 2-trans-Dodecenoyl-CoA + FADH2 (R03857, EC 1.3.8.7, 1.3.8.8, 1.3.99.-). Catalysed by acyl-CoA dehydrogenase: HYN46_04640, HYN46_06085, HYN46_10795; long-chain-acyl-CoA dehydrogenase: HYN46_05955, HYN46_07345, HYN46_10370; acyl-CoA dehydrogenase: HYN46_09980.
10) 2-trans-Dodecenoyl-CoA <=> (S)-3-Hydroxydodecanoyl-CoA. (S)-3-Hydroxydodecanoyl-CoA <=> 2-trans-Dodecenoyl-CoA + H2O (R04170, EC 4.2.1.17). Catalysed by 3-hydroxyacyl-CoA dehydrogenase / enoyl-CoA hydratase / 3-hydroxybutyryl-CoA epimerase: HYN46_08670; 3-hydroxyacyl-CoA dehydrogenase / enoyl-CoA hydratase / 3-hydroxybutyryl-CoA epimerase / enoyl-CoA isomerase: HYN46_16435.
11) (S)-3-Hydroxydodecanoyl-CoA <=> 3-Oxododecanoyl-CoA. (S)-3-Hydroxydodecanoyl-CoA + NAD+ <=> 3-Oxododecanoyl-CoA + NADH + H+ (R04741, EC 1.1.1.35). Catalysed by 3-hydroxyacyl-CoA dehydrogenase / enoyl-CoA hydratase / 3-hydroxybutyryl-CoA epimerase: HYN46_08670; 3-hydroxyacyl-CoA dehydrogenase / enoyl-CoA hydratase / 3-hydroxybutyryl-CoA epimerase / enoyl-CoA isomerase: HYN46_16435.
12) 3-Oxododecanoyl-CoA <=> Decanoyl-CoA + Acetyl-CoA. Decanoyl-CoA + Acetyl-CoA <=> CoA + 3-Oxododecanoyl-CoA (R04742, EC 2.3.1.16). Catalysed by acetyl-CoA acyltransferase: HYN46_15565, HYN46_16430.
13) Decanoyl-CoA <=> trans-Dec-2-enoyl-CoA. Decanoyl-CoA + FAD <=> trans-Dec-2-enoyl-CoA + FADH2 (R04754, EC 1.3.8.7, 1.3.8.8, 1.3.99.-). Catalysed by acyl-CoA dehydrogenase: HYN46_04640, HYN46_06085, HYN46_10795; long-chain-acyl-CoA dehydrogenase: HYN46_05955, HYN46_07345, HYN46_10370; acyl-CoA dehydrogenase: HYN46_09980.
14) trans-Dec-2-enoyl-CoA <=> (S)-Hydroxydecanoyl-CoA. (S)-Hydroxydecanoyl-CoA <=> trans-Dec-2-enoyl-CoA + H2O (R04744, EC 4.2.1.17). Catalysed by 3-hydroxyacyl-CoA dehydrogenase / enoyl-CoA hydratase / 3-hydroxybutyryl-CoA epimerase: HYN46_08670; 3-hydroxyacyl-CoA dehydrogenase / enoyl-CoA hydratase / 3-hydroxybutyryl-CoA epimerase / enoyl-CoA isomerase: HYN46_16435.
15) (S)-Hydroxydecanoyl-CoA <=> 3-Oxodecanoyl-CoA. Reaction R04743. No gene is listed for this step.
16) 3-Oxodecanoyl-CoA <=> Octanoyl-CoA + Acetyl-CoA. Octanoyl-CoA + Acetyl-CoA <=> CoA + 3-Oxodecanoyl-CoA (R03778, EC 2.3.1.16). Catalysed by acetyl-CoA acyltransferase: HYN46_15565, HYN46_16430.
17) Octanoyl-CoA <=> trans-Oct-2-enoyl-CoA. Octanoyl-CoA + FAD <=> trans-Oct-2-enoyl-CoA + FADH2 (R03777, EC 1.3.8.7, 1.3.8.8, 1.3.99.-). Catalysed by acyl-CoA dehydrogenase: HYN46_04640, HYN46_06085, HYN46_10795; long-chain-acyl-CoA dehydrogenase: HYN46_05955, HYN46_07345, HYN46_10370; acyl-CoA dehydrogenase: HYN46_09980.
18) trans-Oct-2-enoyl-CoA <=> (S)-3-Hydroxyoctanoyl-CoA. (S)-3-Hydroxyoctanoyl-CoA <=> trans-Oct-2-enoyl-CoA + H2O (R04746, EC 4.2.1.17). Catalysed by 3-hydroxyacyl-CoA dehydrogenase / enoyl-CoA hydratase / 3-hydroxybutyryl-CoA epimerase: HYN46_08670; 3-hydroxyacyl-CoA dehydrogenase / enoyl-CoA hydratase / 3-hydroxybutyryl-CoA epimerase / enoyl-CoA isomerase: HYN46_16435.
19) (S)-3-Hydroxyoctanoyl-CoA <=> 3-Oxooctanoyl-CoA. (S)-3-Hydroxyoctanoyl-CoA + NAD+ <=> 3-Oxooctanoyl-CoA + NADH + H+ (R04745, EC 1.1.1.35). Catalysed by 3-hydroxyacyl-CoA dehydrogenase / enoyl-CoA hydratase / 3-hydroxybutyryl-CoA epimerase: HYN46_08670; 3-hydroxyacyl-CoA dehydrogenase / enoyl-CoA hydratase / 3-hydroxybutyryl-CoA epimerase / enoyl-CoA isomerase: HYN46_16435.
20) 3-Oxooctanoyl-CoA <=> Hexanoyl-CoA + Acetyl-CoA. Hexanoyl-CoA + Acetyl-CoA <=> CoA + 3-Oxooctanoyl-CoA (R04747, EC 2.3.1.16). Catalysed by acetyl-CoA acyltransferase: HYN46_15565, HYN46_16430.
21) Hexanoyl-CoA <=> trans-Hex-2-enoyl-CoA. Hexanoyl-CoA + FAD <=> trans-Hex-2-enoyl-CoA + FADH2 (R04751, EC 1.3.8.7, 1.3.8.8, 1.3.99.-). Catalysed by acyl-CoA dehydrogenase: HYN46_04640, HYN46_06085, HYN46_10795; long-chain-acyl-CoA dehydrogenase: HYN46_05955, HYN46_07345, HYN46_10370; acyl-CoA dehydrogenase: HYN46_09980.
22) trans-Hex-2-enoyl-CoA <=> (S)-Hydroxyhexanoyl-CoA. (S)-Hydroxyhexanoyl-CoA <=> trans-Hex-2-enoyl-CoA + H2O (R04749, EC 4.2.1.17). Catalysed by 3-hydroxyacyl-CoA dehydrogenase / enoyl-CoA hydratase / 3-hydroxybutyryl-CoA epimerase: HYN46_08670; 3-hydroxyacyl-CoA dehydrogenase / enoyl-CoA hydratase / 3-hydroxybutyryl-CoA epimerase / enoyl-CoA isomerase: HYN46_16435.
23) (S)-Hydroxyhexanoyl-CoA <=> 3-Oxohexanoyl-CoA. (S)-Hydroxyhexanoyl-CoA + NAD+ <=> 3-Oxohexanoyl-CoA + NADH + H+ (R04748, EC 1.1.1.35). Catalysed by 3-hydroxyacyl-CoA dehydrogenase / enoyl-CoA hydratase / 3-hydroxybutyryl-CoA epimerase: HYN46_08670; 3-hydroxyacyl-CoA dehydrogenase / enoyl-CoA hydratase / 3-hydroxybutyryl-CoA epimerase / enoyl-CoA isomerase: HYN46_16435.
24) 3-Oxohexanoyl-CoA <=> Butanoyl-CoA + Acetyl-CoA. Acetyl-CoA + Butanoyl-CoA <=> CoA + 3-Oxohexanoyl-CoA (R01177, EC 2.3.1.16, 2.3.1.9). Catalysed by acetyl-CoA C-acetyltransferase: HYN46_01625, HYN46_08385, HYN46_08665, HYN46_13350; acetyl-CoA acyltransferase: HYN46_15565, HYN46_16430.
25) Butanoyl-CoA <=> Crotonoyl-CoA. Butanoyl-CoA + FAD <=> FADH2 + Crotonoyl-CoA (R01175, EC 1.3.8.7, 1.3.99.-). Catalysed by acyl-CoA dehydrogenase: HYN46_04640, HYN46_06085, HYN46_10795; acyl-CoA dehydrogenase: HYN46_09980.
26) Crotonoyl-CoA <=> (S)-3-Hydroxybutanoyl-CoA. (S)-3-Hydroxybutanoyl-CoA <=> Crotonoyl-CoA + H2O (R03026, EC 4.2.1.17). Catalysed by 3-hydroxyacyl-CoA dehydrogenase / enoyl-CoA hydratase / 3-hydroxybutyryl-CoA epimerase: HYN46_08670; 3-hydroxyacyl-CoA dehydrogenase / enoyl-CoA hydratase / 3-hydroxybutyryl-CoA epimerase / enoyl-CoA isomerase: HYN46_16435.
27) (S)-3-Hydroxybutanoyl-CoA <=> Acetoacetyl-CoA. (S)-3-Hydroxybutanoyl-CoA + NAD+ <=> Acetoacetyl-CoA + NADH + H+ (R01975, EC 1.1.1.35). Catalysed by 3-hydroxyacyl-CoA dehydrogenase / enoyl-CoA hydratase / 3-hydroxybutyryl-CoA epimerase: HYN46_08670; 3-hydroxyacyl-CoA dehydrogenase / enoyl-CoA hydratase / 3-hydroxybutyryl-CoA epimerase / enoyl-CoA isomerase: HYN46_16435.
28) Acetoacetyl-CoA <=> Acetyl-CoA. 2 Acetyl-CoA <=> CoA + Acetoacetyl-CoA (R00238, EC 2.3.1.16, 2.3.1.9). Catalysed by acetyl-CoA C-acetyltransferase: HYN46_01625, HYN46_08385, HYN46_08665, HYN46_13350; acetyl-CoA acyltransferase: HYN46_15565, HYN46_16430.

## Tetrahydrofolate biosynthesis, GTP => THF (module M00126, complete in this genome)
1) GTP <=> Formamidopyrimidine nucleoside triphosphate. GTP + H2O <=> Formamidopyrimidine nucleoside triphosphate (R00428, EC 3.5.4.16). Catalysed by GTP cyclohydrolase IA: folE (HYN46_05670).
2) Formamidopyrimidine nucleoside triphosphate <=> 2,5-Diaminopyrimidine nucleoside triphosphate. Formamidopyrimidine nucleoside triphosphate + H2O <=> 2,5-Diaminopyrimidine nucleoside triphosphate + Formate (R05046, EC 3.5.4.16). Catalysed by GTP cyclohydrolase IA: folE.
3) 2,5-Diaminopyrimidine nucleoside triphosphate <=> 2,5-Diamino-6-(5'-triphosphoryl-3',4'-trihydroxy-2'-oxopentyl)-amino-4-oxopyrimidine (R05048, EC 3.5.4.16). Catalysed by GTP cyclohydrolase IA: folE.
4) 2,5-Diamino-6-(5'-triphosphoryl-3',4'-trihydroxy-2'-oxopentyl)-amino-4-oxopyrimidine <=> 7,8-Dihydroneopterin 3'-triphosphate. 7,8-Dihydroneopterin 3'-triphosphate + H2O <=> 2,5-Diamino-6-(5'-triphosphoryl-3',4'-trihydroxy-2'-oxopentyl)-amino-4-oxopyrimidine (R04639, EC 3.5.4.16). Catalysed by GTP cyclohydrolase IA: folE.
5) 7,8-Dihydroneopterin 3'-triphosphate <=> Dihydroneopterin phosphate. Reaction R04638. No gene is listed for this step.
6) Dihydroneopterin phosphate <=> 7,8-Dihydroneopterin. Reaction R04621. No gene is listed for this step.
- Alternative to steps 5-6: 7,8-Dihydroneopterin 3'-triphosphate <=> 7,8-Dihydroneopterin. 7,8-Dihydroneopterin 3'-triphosphate + 3 H2O <=> 7,8-Dihydroneopterin + 3 Orthophosphate (R04620, EC 3.1.3.1). Catalysed by alkaline phosphatase D: HYN46_11105.
7) 7,8-Dihydroneopterin <=> 6-(Hydroxymethyl)-7,8-dihydropterin. 7,8-Dihydroneopterin <=> Glycolaldehyde + 6-(Hydroxymethyl)-7,8-dihydropterin (R03504, EC 4.1.2.25). Catalysed by 7,8-dihydroneopterin aldolase/epimerase/oxygenase: folB (HYN46_07560).
8) 6-(Hydroxymethyl)-7,8-dihydropterin <=> 6-Hydroxymethyl-7,8-dihydropterin diphosphate. ATP + 6-(Hydroxymethyl)-7,8-dihydropterin <=> AMP + 6-Hydroxymethyl-7,8-dihydropterin diphosphate (R03503, EC 2.7.6.3). Catalysed by 2-amino-4-hydroxy-6-hydroxymethyldihydropteridine diphosphokinase: HYN46_07555, folK (HYN46_12070).
9) From the product of step 7: 6-(Hydroxymethyl)-7,8-dihydropterin <=> Dihydropteroate. 6-(Hydroxymethyl)-7,8-dihydropterin + 4-Aminobenzoate <=> Dihydropteroate + H2O (R03066, EC 2.5.1.15). Catalysed by dihydropteroate synthase: folP (HYN46_15960).
10) From the product of step 8: 6-Hydroxymethyl-7,8-dihydropterin diphosphate <=> Dihydropteroate. 6-Hydroxymethyl-7,8-dihydropterin diphosphate + 4-Aminobenzoate <=> Diphosphate + Dihydropteroate (R03067, EC 2.5.1.15). Catalysed by dihydropteroate synthase: folP.
11) Dihydropteroate <=> Dihydrofolate. ATP + Dihydropteroate + L-Glutamate <=> ADP + Orthophosphate + Dihydrofolate (R02237, EC 6.3.2.12, 6.3.2.17). Catalysed by dihydrofolate synthase / folylpolyglutamate synthase: HYN46_03775.
12) Dihydrofolate <=> Tetrahydrofolate. Tetrahydrofolate + NAD+ <=> Dihydrofolate + NADH + H+ (R00936, EC 1.5.1.3). Catalysed by dihydrofolate reductase: HYN46_00665. Alternatively: Tetrahydrofolate + NADP+ <=> Dihydrofolate + NADPH + H+ (R00939, EC 1.5.1.3). Catalysed by dihydrofolate reductase: HYN46_00665.

## De novo purine biosynthesis, PRPP + glutamine => IMP (module M00048, complete in this genome)
1) 5-Phospho-alpha-D-ribose 1-diphosphate + L-Glutamine <=> 5-Phosphoribosylamine. 5-Phosphoribosylamine + Diphosphate + L-Glutamate <=> L-Glutamine + 5-Phospho-alpha-D-ribose 1-diphosphate + H2O (R01072, EC 2.4.2.14). Catalysed by amidophosphoribosyltransferase: HYN46_05200.
2) 5-Phosphoribosylamine <=> 5'-Phosphoribosylglycinamide. ATP + 5-Phosphoribosylamine + Glycine <=> ADP + Orthophosphate + 5'-Phosphoribosylglycinamide (R04144, EC 6.3.4.13). Catalysed by phosphoribosylamine---glycine ligase: HYN46_09175.
3) 5'-Phosphoribosylglycinamide <=> 5'-Phosphoribosyl-N-formylglycinamide. 10-Formyltetrahydrofolate + 5'-Phosphoribosylglycinamide <=> Tetrahydrofolate + 5'-Phosphoribosyl-N-formylglycinamide (R04325, EC 2.1.2.2). Catalysed by phosphoribosylglycinamide formyltransferase 1: HYN46_08345. Alternatively: Formate + ATP + 5'-Phosphoribosylglycinamide <=> ADP + Orthophosphate + 5'-Phosphoribosyl-N-formylglycinamide (R06974, EC 6.3.1.21). Catalysed by phosphoribosylglycinamide formyltransferase 2: HYN46_07115.
4) 5'-Phosphoribosyl-N-formylglycinamide <=> 2-(Formamido)-N1-(5'-phosphoribosyl)acetamidine. ATP + 5'-Phosphoribosyl-N-formylglycinamide + L-Glutamine + H2O <=> ADP + Orthophosphate + 2-(Formamido)-N1-(5'-phosphoribosyl)acetamidine + L-Glutamate (R04463, EC 6.3.5.3). Catalysed by phosphoribosylformylglycinamidine synthase: HYN46_06465.
5) 2-(Formamido)-N1-(5'-phosphoribosyl)acetamidine <=> Aminoimidazole ribotide. ATP + 2-(Formamido)-N1-(5'-phosphoribosyl)acetamidine <=> ADP + Orthophosphate + Aminoimidazole ribotide (R04208, EC 6.3.3.1). Catalysed by phosphoribosylformylglycinamidine cyclo-ligase: HYN46_08340.
6) Aminoimidazole ribotide <=> 5-Carboxyamino-1-(5-phospho-D-ribosyl)imidazole. ATP + Aminoimidazole ribotide + HCO3- <=> ADP + Orthophosphate + 5-Carboxyamino-1-(5-phospho-D-ribosyl)imidazole (R07404, EC 6.3.4.18). Catalysed by 5-(carboxyamino)imidazole ribonucleotide synthase: HYN46_16675.
7) 5-Carboxyamino-1-(5-phospho-D-ribosyl)imidazole <=> 1-(5-Phospho-D-ribosyl)-5-amino-4-imidazolecarboxylate (R07405, EC 5.4.99.18). Catalysed by 5-(carboxyamino)imidazole ribonucleotide mutase: purE (HYN46_16670).
8) 1-(5-Phospho-D-ribosyl)-5-amino-4-imidazolecarboxylate <=> 1-(5'-Phosphoribosyl)-5-amino-4-(N-succinocarboxamide)-imidazole. ATP + 1-(5-Phospho-D-ribosyl)-5-amino-4-imidazolecarboxylate + L-Aspartate <=> ADP + Orthophosphate + 1-(5'-Phosphoribosyl)-5-amino-4-(N-succinocarboxamide)-imidazole (R04591, EC 6.3.2.6). Catalysed by phosphoribosylaminoimidazole-succinocarboxamide synthase: HYN46_11500.
9) 1-(5'-Phosphoribosyl)-5-amino-4-(N-succinocarboxamide)-imidazole <=> 1-(5'-Phosphoribosyl)-5-amino-4-imidazolecarboxamide. 1-(5'-Phosphoribosyl)-5-amino-4-(N-succinocarboxamide)-imidazole <=> Fumarate + 1-(5'-Phosphoribosyl)-5-amino-4-imidazolecarboxamide (R04559, EC 4.3.2.2). Catalysed by adenylosuccinate lyase: HYN46_05225.
10) 1-(5'-Phosphoribosyl)-5-amino-4-imidazolecarboxamide <=> 1-(5'-Phosphoribosyl)-5-formamido-4-imidazolecarboxamide. 10-Formyltetrahydrofolate + 1-(5'-Phosphoribosyl)-5-amino-4-imidazolecarboxamide <=> Tetrahydrofolate + 1-(5'-Phosphoribosyl)-5-formamido-4-imidazolecarboxamide (R04560, EC 2.1.2.3). Catalysed by phosphoribosylaminoimidazolecarboxamide formyltransferase / IMP cyclohydrolase: HYN46_09170.
11) 1-(5'-Phosphoribosyl)-5-formamido-4-imidazolecarboxamide <=> IMP. IMP + H2O <=> 1-(5'-Phosphoribosyl)-5-formamido-4-imidazolecarboxamide (R01127, EC 3.5.4.10). Catalysed by phosphoribosylaminoimidazolecarboxamide formyltransferase / IMP cyclohydrolase: HYN46_09170.

## Citrate cycle (TCA cycle, Krebs cycle) (module M00009, complete in this genome)
1) Acetyl-CoA + Oxaloacetate <=> Citrate. Citrate + CoA <=> Acetyl-CoA + H2O + Oxaloacetate (R00351, EC 2.3.3.1, 2.3.3.5). Catalysed by citrate synthase: gltA (HYN46_04310); 2-methylcitrate synthase: HYN46_12355.
2) Citrate <=> Isocitrate. Citrate <=> cis-Aconitate + H2O (R01325, EC 4.2.1.3). Catalysed by aconitate hydratase: HYN46_15980; aconitate hydratase 2 / 2-methylisocitrate dehydratase: acnB (HYN46_07490). Then: Isocitrate <=> cis-Aconitate + H2O (R01900, EC 4.2.1.3). Catalysed by aconitate hydratase: HYN46_15980; aconitate hydratase 2 / 2-methylisocitrate dehydratase: acnB. Alternatively: Citrate <=> Isocitrate (R01324, EC 4.2.1.3). Catalysed by aconitate hydratase: HYN46_15980; aconitate hydratase 2 / 2-methylisocitrate dehydratase: acnB.
3) Isocitrate <=> 2-Oxoglutarate. Isocitrate + NADP+ <=> Oxalosuccinate + NADPH + H+ (R01899, EC 1.1.1.42). Catalysed by isocitrate dehydrogenase: HYN46_06570, HYN46_14820. Then: Oxalosuccinate <=> 2-Oxoglutarate + CO2 (R00268, EC 1.1.1.42). Catalysed by isocitrate dehydrogenase: HYN46_06570, HYN46_14820. Alternatively: Isocitrate + NADP+ <=> 2-Oxoglutarate + CO2 + NADPH + H+ (R00267, EC 1.1.1.42). Catalysed by isocitrate dehydrogenase: HYN46_06570, HYN46_14820.
4) 2-Oxoglutarate + Enzyme N6-(lipoyl)lysine => [Dihydrolipoyllysine-residue succinyltransferase] S-succinyldihydrolipoyllysine. 2-Oxoglutarate + Thiamin diphosphate <=> 3-Carboxy-1-hydroxypropyl-ThPP + CO2 (R00621, EC 1.2.4.2). Catalysed by 2-oxoglutarate dehydrogenase E1 component: HYN46_04335. Then: 3-Carboxy-1-hydroxypropyl-ThPP + Enzyme N6-(lipoyl)lysine <=> [Dihydrolipoyllysine-residue succinyltransferase] S-succinyldihydrolipoyllysine + Thiamin diphosphate (R03316, EC 1.2.4.2). Catalysed by 2-oxoglutarate dehydrogenase E1 component: HYN46_04335. Alternatively: 2-Oxoglutarate + Enzyme N6-(lipoyl)lysine <=> [Dihydrolipoyllysine-residue succinyltransferase] S-succinyldihydrolipoyllysine + CO2 (R01700, EC 1.2.4.2). Catalysed by 2-oxoglutarate dehydrogenase E1 component: HYN46_04335.
5) [Dihydrolipoyllysine-residue succinyltransferase] S-succinyldihydrolipoyllysine => Succinyl-CoA + Enzyme N6-(dihydrolipoyl)lysine. Succinyl-CoA + Enzyme N6-(dihydrolipoyl)lysine <=> CoA + [Dihydrolipoyllysine-residue succinyltransferase] S-succinyldihydrolipoyllysine (R02570, EC 2.3.1.61). Catalysed by 2-oxoglutarate dehydrogenase E2 component (dihydrolipoamide succinyltransferase): HYN46_04340.
6) Enzyme N6-(dihydrolipoyl)lysine <=> Enzyme N6-(lipoyl)lysine. Enzyme N6-(dihydrolipoyl)lysine + NAD+ <=> Enzyme N6-(lipoyl)lysine + NADH + H+ (R07618, EC 1.8.1.4). Catalysed by dihydrolipoyl dehydrogenase: lpdA (HYN46_04345), HYN46_10275.
7) Succinyl-CoA <=> Succinate. ATP + Succinate + CoA <=> ADP + Orthophosphate + Succinyl-CoA (R00405, EC 6.2.1.5). Catalysed by succinyl-CoA synthetase alpha subunit: HYN46_04355; succinyl-CoA synthetase beta subunit: HYN46_04350.
